Latilactobacillus_fuchuensis_ELA214068__testmultiplegenomes.RAST.fbamodel (TheMEMOLab/SalmonMicrobialGenomeAtlas_SMGA): Reactions with no subsystem (part 1 of 2)
Organism: Latilactobacillus fuchuensis
235 reactions and 182 genes.

reaction | equation | compartment | EC | gene rule | PMID
rxn08971_c0: NADH dehydrogenase (menaquinone-8 & 0 protons) | NADH + H+ + Menaquinone 8 => NAD + Menaquinol 8 | cytosol_0 | 1.6.5.3 | Latilactobacillus_fuchuensis_ELA214068__testmultiplegenomes.RAST.CDS.699 | -
rxn08976_c0: quinone reductase | NADH + H+ + 2-Demethylmenaquinone 8 => NAD + 2-Demethylmenaquinol 8 | cytosol_0 | 1.6.5.2, 1.6.5.3 | Latilactobacillus_fuchuensis_ELA214068__testmultiplegenomes.RAST.CDS.699 | -
rxn08792_c0: lactate oxidation | L-Lactate + Ubiquinone-8 => Pyruvate + Ubiquinol-8 | cytosol_0 | 1.1.2.3 | Latilactobacillus_fuchuensis_ELA214068__testmultiplegenomes.RAST.CDS.650 or Latilactobacillus_fuchuensis_ELA214068__testmultiplegenomes.RAST.CDS.766 | -
rxn00460_c0: UTP pyruvate 2 O phosphotransferase | Pyruvate + UTP => UDP + Phosphoenolpyruvate + H+ | cytosol_0 | 2.7.1.40 | Latilactobacillus_fuchuensis_ELA214068__testmultiplegenomes.RAST.CDS.1069 | -
rxn00411_c0: CTP pyruvate 2 O phosphotransferase | Pyruvate + CTP => Phosphoenolpyruvate + H+ + CDP | cytosol_0 | 2.7.1.40 | Latilactobacillus_fuchuensis_ELA214068__testmultiplegenomes.RAST.CDS.1069 | -
rxn01151_c0: 3 deoxy D manno octulosonate D arabinose lyase pyruvate forming | Pyruvate + D-Arabinose => KDO | cytosol_0 | 4.1.2.23 | unknown gene | -
rxn00265_c0: citrate oxaloacetate lyase forming acetate from the pro S carboxymethyl group of citrate | Citrate => Acetate + Oxaloacetate | cytosol_0 | 4.1.3.6 | Latilactobacillus_fuchuensis_ELA214068__testmultiplegenomes.RAST.CDS.1542 or Latilactobacillus_fuchuensis_ELA214068__testmultiplegenomes.RAST.CDS.1541 or Latilactobacillus_fuchuensis_ELA214068__testmultiplegenomes.RAST.CDS.1543 | -
rxn08793_c0: L-Lactate dehydrogenase (menaquinone) | L-Lactate + Menaquinone 8 => Pyruvate + Menaquinol 8 | cytosol_0 | 1.1.2.3 | Latilactobacillus_fuchuensis_ELA214068__testmultiplegenomes.RAST.CDS.650 or Latilactobacillus_fuchuensis_ELA214068__testmultiplegenomes.RAST.CDS.766 | -
rxn01241_c0: Dihydrolipoamide:NAD+ oxidoreductase | NAD + Dihydrolipoamide <=> NADH + H+ + Lipoamide | cytosol_0 | 1.8.1.4 | Latilactobacillus_fuchuensis_ELA214068__testmultiplegenomes.RAST.CDS.1115 | -
rxn05759_c0: hydrogen ferredoxin oxidoreductase | 2 H+ + 2 Reducedferredoxin <=> 2 Oxidizedferredoxin + H2 | cytosol_0 | 1.12.7.2, 1.12.99.- | (Latilactobacillus_fuchuensis_ELA214068__testmultiplegenomes.RAST.CDS.1262 or Latilactobacillus_fuchuensis_ELA214068__testmultiplegenomes.RAST.CDS.308) or Latilactobacillus_fuchuensis_ELA214068__testmultiplegenomes.RAST.CDS.248 or Latilactobacillus_fuchuensis_ELA214068__testmultiplegenomes.RAST.CDS.249 | -
rxn05250_c0: FACOAL160(ISO) | ATP + CoA + fa6 => PPi + AMP + fa6coa | cytosol_0 | 6.2.1.3 | Latilactobacillus_fuchuensis_ELA214068__testmultiplegenomes.RAST.CDS.522 | -
rxn05457_c0: Acyl carrier protein acetyltransferase | CoA + Myristoyl-ACP <=> Myristoyl-CoA + ACP | cytosol_0 | - | Latilactobacillus_fuchuensis_ELA214068__testmultiplegenomes.RAST.CDS.1739 | -
rxn05459_c0: stearyl-ACP:[acyl-carrier-protein] transferase | CoA + H+ + Octodecanoyl-ACP <=> strcoa + ACP | cytosol_0 | 2.3.1.3 | Latilactobacillus_fuchuensis_ELA214068__testmultiplegenomes.RAST.CDS.1739 or Latilactobacillus_fuchuensis_ELA214068__testmultiplegenomes.RAST.CDS.1193 | -
rxn08017_c0: acyl-[acyl-carrier-protein] synthetase  (n-C16:1) | ATP + ACP + hexadecenoate => PPi + AMP + 2 H+ + Hexadecenoyl-ACP | cytosol_0 | 6.2.1.20 | Latilactobacillus_fuchuensis_ELA214068__testmultiplegenomes.RAST.CDS.1359 or Latilactobacillus_fuchuensis_ELA214068__testmultiplegenomes.RAST.CDS.1740 | -
rxn08020_c0: laurate acyl carrier protein ligase | ATP + ddca + ACP => PPi + AMP + H+ + Dodecanoyl-ACP | cytosol_0 | 6.2.1.20 | Latilactobacillus_fuchuensis_ELA214068__testmultiplegenomes.RAST.CDS.1740 or Latilactobacillus_fuchuensis_ELA214068__testmultiplegenomes.RAST.CDS.1359 | -
rxn08546_c0: glycerol-3-phosphate acyltransferase (C12:0) | Glycerol-3-phosphate + Dodecanoyl-ACP => ACP + 1-dodecanoyl-sn-glycerol 3-phosphate | cytosol_0 | 2.3.1.15 | Latilactobacillus_fuchuensis_ELA214068__testmultiplegenomes.RAST.CDS.1359 or Latilactobacillus_fuchuensis_ELA214068__testmultiplegenomes.RAST.CDS.1740 | -
rxn08015_c0: acyl-[acyl-carrier-protein] synthetase  (n-C14:1) | ATP + ACP + tetradecenoate => PPi + AMP + 2 H+ + Tetradecenoyl-ACP | cytosol_0 | 6.2.1.20 | Latilactobacillus_fuchuensis_ELA214068__testmultiplegenomes.RAST.CDS.1740 or Latilactobacillus_fuchuensis_ELA214068__testmultiplegenomes.RAST.CDS.1359 | -
rxn08548_c0: glycerol-3-phosphate acyltransferase (C14:1) | 2 H+ + Glycerol-3-phosphate + Tetradecenoyl-ACP => ACP + 1-tetradec-7-enoyl-sn-glycerol 3-phosphate | cytosol_0 | 2.3.1.15 | Latilactobacillus_fuchuensis_ELA214068__testmultiplegenomes.RAST.CDS.1740 or Latilactobacillus_fuchuensis_ELA214068__testmultiplegenomes.RAST.CDS.1359 | -
bio1: GramNegativeBiomass auto biomass | 0.135407 GTP + 0.00280616 FMN + 0.184355 L-Proline + 0.00280616 Co2+ + 0.427934 L-Alanine + 0.00280616 10-Formyltetrahydrofolate + 0.0311453 Phosphatidylglycerol dioctadecanoyl + 0.00280616 UDP-N-acetylglucosamine + 0.00280616 FAD + 0.00280616 GSH + 0.00280616 Cu2+ + 0.00280616 BIOT + 0.00280616 5-Methyltetrahydrofolate + RNA transcription + 0.00280616 Fe2+ + 0.00280616 Siroheme + 0.241799 L-Isoleucine + 0.375389 L-Leucine + 0.50987 Glycine + 0.00280616 Riboflavin + 0.00280616 NAD + DNA replication + 0.120677 L-Tyrosine + 0.219088 L-Glutamate + 0.00280616 Mg + 0.00280616 Sulfate + 0.00280616 Calomide + 0.0134905 dGTP + 0.0185535 TTP + 0.00280616 Putrescine + 0.0134905 dCTP + 0.00280616 Ubiquinone-8 + 0.00280616 Tetrahydrofolate + 0.285438 L-Lysine + 35.5403 H2O + Protein biosynthesis + 0.00280616 ACP + 0.0761465 L-Cysteine + 0.200831 L-Aspartate + 0.00280616 Spermidine + 0.00280616 Heme + 0.0250106 Bactoprenyl diphosphate + 0.00280616 S-Adenosyl-L-methionine + 0.00280616 K+ + 0.211073 L-Threonine + 0.0841036 CTP + 0.0311453 phosphatidylethanolamine dioctadecanoyl + 0.00280616 Pyridoxal phosphate + 0.0185535 dATP + 0.00280616 Cl- + 0.0908319 UTP + 0.246697 L-Arginine + 0.00280616 Zn2+ + 0.00280616 2-Demethylmenaquinone 8 + 40.1102 ATP + 0.0250106 Peptidoglycan polymer (n subunits) + 0.200831 L-Asparagine + 0.00280616 Mn2+ + 0.0311453 Stearoylcardiolipin (B. subtilis) + 0.219088 L-Glutamine + 0.127801 L-Methionine + 0.0792636 L-Histidine + 0.154519 L-Phenylalanine + 0.00280616 NADP + 0.00280616 Menaquinone 8 + 0.00280616 fe3 + 0.0472019 L-Tryptophan + 0.00280616 TPP + 0.00280616 Ca2+ + 0.352233 L-Valine + 0.179456 L-Serine + 0.00280616 CoA + 0.0250106 core oligosaccharide lipid A => 39.9972 Phosphate + 0.0250106 Peptidoglycan polymer (n-1 subunits) + 40 ADP + Biomass + 0.00280616 Dimethylbenzimidazole + 40 H+ + 0.484606 PPi + 0.00280616 Cobinamide + 0.00280616 apo-ACP | cytosol_0 | - | - | -
rxn10199_c0: Peptidoglycan subunit synthesis | Undecaprenyl-diphospho-N-acetylmuramoyl--N-acetylglucosamine-L-ala-D-glu-meso-2-6-diaminopimeloyl-D-ala-D-ala + Peptidoglycan polymer (n-1 subunits) <=> Bactoprenyl diphosphate + Peptidoglycan polymer (n subunits) | cytosol_0 | - | Latilactobacillus_fuchuensis_ELA214068__testmultiplegenomes.RAST.CDS.351 or Latilactobacillus_fuchuensis_ELA214068__testmultiplegenomes.RAST.CDS.1025 or Latilactobacillus_fuchuensis_ELA214068__testmultiplegenomes.RAST.CDS.2 | -
rxn08798_c0: Lysophospholipase L1 (2-acylglycerophosphotidate, n-C14:1) (periplasm) | H2O + 1-tetradec-7-enoyl-sn-glycerol 3-phosphate => 2 H+ + Glycerol-3-phosphate + tetradecenoate | cytosol_0 | 3.1.1.5 | Latilactobacillus_fuchuensis_ELA214068__testmultiplegenomes.RAST.CDS.790 | -
rxn08557_c0: glycerol-3-phosphate dehydrogenase (menaquinone-8) | Glycerol-3-phosphate + Menaquinone 8 => Glycerone-phosphate + Menaquinol 8 | cytosol_0 | 1.1.99.5 | Latilactobacillus_fuchuensis_ELA214068__testmultiplegenomes.RAST.CDS.1265 | -
rxn10262_c0: isopentadecanoyl-CDPdiacylglycerol:sn-glycerol-3-phosphate 3-phosphatidyltransferase | Glycerol-3-phosphate + CDP-1,2-diisopentadecanoylglycerol <=> CMP + Diisopentadecanoylphosphatidylglycerophosphate | cytosol_0 | 2.7.8.5 | Latilactobacillus_fuchuensis_ELA214068__testmultiplegenomes.RAST.CDS.504 | -
rxn08817_c0: Lysophospholipase L2 (2-acylglycerophosphotidate, n-C12:0) | H2O + 2-dodecanoyl-sn-glycerol 3-phosphate <=> 2 H+ + Glycerol-3-phosphate + ddca | cytosol_0 | 3.1.1.5 | Latilactobacillus_fuchuensis_ELA214068__testmultiplegenomes.RAST.CDS.790 | -
rxn08796_c0: Lysophospholipase L1 (2-acylglycerophosphotidate, n-C12:0) (periplasm) | H2O + 1-dodecanoyl-sn-glycerol 3-phosphate <=> H+ + Glycerol-3-phosphate + ddca | cytosol_0 | 3.1.1.5 | Latilactobacillus_fuchuensis_ELA214068__testmultiplegenomes.RAST.CDS.790 | -
rxn08823_c0: Lysophospholipase L2 (2-acylglycerophosphotidate, n-C18:1) | H2O + 2-octadec-11-enoyl-sn-glycerol 3-phosphate <=> 2 H+ + Glycerol-3-phosphate + octadecenoate | cytosol_0 | 3.1.1.5 | Latilactobacillus_fuchuensis_ELA214068__testmultiplegenomes.RAST.CDS.790 | -
rxn08802_c0: Lysophospholipase L1 (2-acylglycerophosphotidate, n-C18:1) (periplasm) | H2O + 1-octadec-11-enoyl-sn-glycerol 3-phosphate <=> 2 H+ + Glycerol-3-phosphate + octadecenoate | cytosol_0 | 3.1.1.5 | Latilactobacillus_fuchuensis_ELA214068__testmultiplegenomes.RAST.CDS.790 | -
rxn10263_c0: anteisopentadecanoyl-CDPdiacylglycerol:sn-glycerol-3-phosphate 3-phosphatidyltransferase | Glycerol-3-phosphate + CDP-1,2-dianteisopentadecanoylglycerol <=> CMP + Dianteisopentadecanoylphosphatidylglycerophosphate | cytosol_0 | 2.7.8.5 | Latilactobacillus_fuchuensis_ELA214068__testmultiplegenomes.RAST.CDS.504 | -
rxn08799_c0: Lysophospholipase L1 (2-acylglycerophosphotidate, n-C16:0) (periplasm) | H2O + 1-hexadecanoyl-sn-glycerol 3-phosphate <=> 2 H+ + Glycerol-3-phosphate + Palmitate | cytosol_0 | 3.1.1.5 | Latilactobacillus_fuchuensis_ELA214068__testmultiplegenomes.RAST.CDS.790 | -
rxn09111_c0: Phosphatidylglycerol synthase (n-C16:0) | Glycerol-3-phosphate + CDP-1,2-dihexadecanoylglycerol <=> CMP + Phosphatidylglycerophosphate dihexadecanoyl | cytosol_0 | 2.7.8.5 | Latilactobacillus_fuchuensis_ELA214068__testmultiplegenomes.RAST.CDS.504 | -
rxn09114_c0: Phosphatidylglycerol synthase (n-C18:1) | Glycerol-3-phosphate + CDP-1,2-dioctadec-11-enoylglycerol <=> CMP + Phosphatidylglycerophosphate dioctadec-11-enoyl | cytosol_0 | 2.7.8.5 | Latilactobacillus_fuchuensis_ELA214068__testmultiplegenomes.RAST.CDS.504 | -
rxn08822_c0: Lysophospholipase L2 (2-acylglycerophosphotidate, n-C18:0) | H2O + 2-octadecanoyl-sn-glycerol 3-phosphate <=> 2 H+ + Glycerol-3-phosphate + ocdca | cytosol_0 | 3.1.1.5 | Latilactobacillus_fuchuensis_ELA214068__testmultiplegenomes.RAST.CDS.790 | -
rxn08801_c0: Lysophospholipase L1 (2-acylglycerophosphotidate, n-C18:0) (periplasm) | H2O + 1-octadecanoyl-sn-glycerol 3-phosphate <=> H+ + Glycerol-3-phosphate + ocdca | cytosol_0 | 3.1.1.5 | Latilactobacillus_fuchuensis_ELA214068__testmultiplegenomes.RAST.CDS.790 | -
rxn10264_c0: isohexadecanoyl-CDPdiacylglycerol:sn-glycerol-3-phosphate 3-phosphatidyltransferase | Glycerol-3-phosphate + CDP-1,2-diisohexadecanoylglycerol <=> CMP + Diisohexadecanoylphosphatidylglycerophosphate | cytosol_0 | 2.7.8.5 | Latilactobacillus_fuchuensis_ELA214068__testmultiplegenomes.RAST.CDS.504 | -
rxn08821_c0: Lysophospholipase L2 (2-acylglycerophosphotidate, n-C16:1) | H2O + 2-hexadec-9-enoyl-sn-glycerol 3-phosphate <=> 2 H+ + Glycerol-3-phosphate + hexadecenoate | cytosol_0 | 3.1.1.5 | Latilactobacillus_fuchuensis_ELA214068__testmultiplegenomes.RAST.CDS.790 | -
rxn09113_c0: Phosphatidylglycerol synthase (n-C18:0) | Glycerol-3-phosphate + CDP-1,2-dioctadecanoylglycerol <=> CMP + Phosphatidylglycerophosphate dioctadecanoyl | cytosol_0 | 2.7.8.5 | Latilactobacillus_fuchuensis_ELA214068__testmultiplegenomes.RAST.CDS.504 | -
rxn08820_c0: Lysophospholipase L2 (2-acylglycerophosphotidate, n-C16:0) | H2O + 2-hexadecanoyl-sn-glycerol 3-phosphate <=> 2 H+ + Glycerol-3-phosphate + Palmitate | cytosol_0 | 3.1.1.5 | Latilactobacillus_fuchuensis_ELA214068__testmultiplegenomes.RAST.CDS.790 | -
rxn09110_c0: Phosphatidylglycerol synthase (n-C14:1) | Glycerol-3-phosphate + CDP-1,2-ditetradec-7-enoylglycerol <=> CMP + Phosphatidylglycerophosphate ditetradec-7-enoyl | cytosol_0 | 2.7.8.5 | Latilactobacillus_fuchuensis_ELA214068__testmultiplegenomes.RAST.CDS.504 | -
rxn08818_c0: Lysophospholipase L2 (2-acylglycerophosphotidate, n-C14:0) | H2O + 2-tetradecanoyl-sn-glycerol 3-phosphate <=> 2 H+ + Glycerol-3-phosphate + Myristic acid | cytosol_0 | 3.1.1.5 | Latilactobacillus_fuchuensis_ELA214068__testmultiplegenomes.RAST.CDS.790 | -
rxn08668_c0: Glycerophosphodiester phosphodiesterase (Glycerophosphoserine) | H2O + Glycerophosphoserine <=> L-Serine + H+ + Glycerol-3-phosphate | cytosol_0 | 3.1.4.46 | Latilactobacillus_fuchuensis_ELA214068__testmultiplegenomes.RAST.CDS.538 or Latilactobacillus_fuchuensis_ELA214068__testmultiplegenomes.RAST.CDS.1458 or Latilactobacillus_fuchuensis_ELA214068__testmultiplegenomes.RAST.CDS.26 | -
rxn09210_c0: Phosphatidylserine syntase (n-C18:0) | L-Serine + CDP-1,2-dioctadecanoylglycerol => 2 H+ + phosphatidylserine dioctadecanoyl + CMP | cytosol_0 | 2.7.8.8 | unknown gene | -
rxn09202_c0: Phosphatidylserine decarboxylase (n-C18:0) | 2 H+ + phosphatidylserine dioctadecanoyl => phosphatidylethanolamine dioctadecanoyl + CO2 | cytosol_0 | 4.1.1.65 | unknown gene | -
rxn10260_c0: anteisoheptadecanoyl-CDPdiacylglycerol:sn-glycerol-3-phosphate 3-phosphatidyltransferase | Glycerol-3-phosphate + CDP-1,2-dianteisoheptadecanoylglycerol <=> CMP + Dianteisoheptadecanoylphosphatidylglycerophosphate | cytosol_0 | 2.7.8.5 | Latilactobacillus_fuchuensis_ELA214068__testmultiplegenomes.RAST.CDS.504 | -
rxn09109_c0: Phosphatidylglycerol synthase (n-C14:0) | Glycerol-3-phosphate + CDP-1,2-ditetradecanoylglycerol <=> CMP + Phosphatidylglycerophosphate ditetradecanoyl | cytosol_0 | 2.7.8.5 | Latilactobacillus_fuchuensis_ELA214068__testmultiplegenomes.RAST.CDS.504 | -
rxn10259_c0: isoheptadecanoyl-CDPdiacylglycerol:sn-glycerol-3-phosphate 3-phosphatidyltransferase | Glycerol-3-phosphate + CDP-1,2-diisoheptadecanoylglycerol <=> CMP + Diisoheptadecanoylphosphatidylglycerophosphate | cytosol_0 | 2.7.8.5 | Latilactobacillus_fuchuensis_ELA214068__testmultiplegenomes.RAST.CDS.504 | -
rxn08549_c0: glycerol-3-phosphate acyltransferase (C16:0) | 2 H+ + Glycerol-3-phosphate + Palmitoyl-ACP => ACP + 1-hexadecanoyl-sn-glycerol 3-phosphate | cytosol_0 | 2.3.1.15 | Latilactobacillus_fuchuensis_ELA214068__testmultiplegenomes.RAST.CDS.1740 or Latilactobacillus_fuchuensis_ELA214068__testmultiplegenomes.RAST.CDS.1359 | -
rxn08800_c0: Lysophospholipase L1 (2-acylglycerophosphotidate, n-C16:1) (periplasm) | H2O + 1-hexadec-9-enoyl-sn-glycerol 3-phosphate <=> 2 H+ + Glycerol-3-phosphate + hexadecenoate | cytosol_0 | 3.1.1.5 | Latilactobacillus_fuchuensis_ELA214068__testmultiplegenomes.RAST.CDS.790 | -
rxn10261_c0: isotetradecanoyl-CDPdiacylglycerol:sn-glycerol-3-phosphate 3-phosphatidyltransferase | Glycerol-3-phosphate + CDP-1,2-diisotetradecanoylglycerol <=> CMP + Diisotetradecanoylphosphatidylglycerophosphate | cytosol_0 | 2.7.8.5 | Latilactobacillus_fuchuensis_ELA214068__testmultiplegenomes.RAST.CDS.504 | -
rxn08797_c0: Lysophospholipase L1 (2-acylglycerophosphotidate, n-C14:0) (periplasm) | H2O + 1-tetradecanoyl-sn-glycerol 3-phosphate <=> H+ + Glycerol-3-phosphate + Myristic acid | cytosol_0 | 3.1.1.5 | Latilactobacillus_fuchuensis_ELA214068__testmultiplegenomes.RAST.CDS.790 | -
rxn09108_c0: Phosphatidylglycerol synthase (n-C12:0) | Glycerol-3-phosphate + CDP-1,2-didodecanoylglycerol <=> CMP + Phosphatidylglycerophosphate didodecanoyl | cytosol_0 | 2.7.8.5 | Latilactobacillus_fuchuensis_ELA214068__testmultiplegenomes.RAST.CDS.504 | -
rxn09112_c0: Phosphatidylglycerol synthase (n-C16:1) | Glycerol-3-phosphate + CDP-1,2-dihexadec-9-enoylglycerol <=> CMP + Phosphatidylglycerophosphate dihexadec-9-enoyl | cytosol_0 | 2.7.8.5 | Latilactobacillus_fuchuensis_ELA214068__testmultiplegenomes.RAST.CDS.504 | -
rxn08839_c0: Lysophospholipase L2 (2-acylglycerophosphoethanolamine, n-C14:0) | H2O + 2-Acyl-sn-glycero-3-phosphoethanolamine tetradecanoyl <=> H+ + Glycerophosphoethanolamine + Myristic acid | cytosol_0 | 3.1.1.5 | Latilactobacillus_fuchuensis_ELA214068__testmultiplegenomes.RAST.CDS.790 | -
rxn08807_c0: Lysophospholipase L1 (2-acylglycerophosphoethanolamine, n-C16:1) (periplasm) | H2O + 1-Acyl-sn-glycero-3-phosphoethanolamine hexadec-9-enoyl <=> H+ + Glycerophosphoethanolamine + hexadecenoate | cytosol_0 | 3.1.1.5 | Latilactobacillus_fuchuensis_ELA214068__testmultiplegenomes.RAST.CDS.790 | -
rxn08838_c0: Lysophospholipase L2 (2-acylglycerophosphoethanolamine, n-C12:0) | H2O + 2-Acyl-sn-glycero-3-phosphoethanolamine dodecanoyl <=> H+ + Glycerophosphoethanolamine + ddca | cytosol_0 | 3.1.1.5 | Latilactobacillus_fuchuensis_ELA214068__testmultiplegenomes.RAST.CDS.790 | -
rxn08841_c0: Lysophospholipase L2 (2-acylglycerophosphoethanolamine, n-C16:0) | H2O + 2-Acyl-sn-glycero-3-phosphoethanolamine (n-C16:0) <=> H+ + Palmitate + Glycerophosphoethanolamine | cytosol_0 | 3.1.1.5 | Latilactobacillus_fuchuensis_ELA214068__testmultiplegenomes.RAST.CDS.790 | -
rxn08813_c0: Lysophospholipase L1 (2-acylglycerophosphoglycerol, n-C16:0) (periplasm) | H2O + 1-Acyl-sn-glycero-3-phosphoglycerol hexadecanoyl <=> H+ + Palmitate + Glycerophosphoglycerol | cytosol_0 | 3.1.1.5 | Latilactobacillus_fuchuensis_ELA214068__testmultiplegenomes.RAST.CDS.790 | -
rxn08848_c0: Lysophospholipase L2 (2-acylglycerophosphoglycerol, n-C16:0) | H2O + 2-Acyl-sn-glycero-3-phosphoglycerol hexadecanoyl <=> H+ + Palmitate + Glycerophosphoglycerol | cytosol_0 | 3.1.1.5 | Latilactobacillus_fuchuensis_ELA214068__testmultiplegenomes.RAST.CDS.790 | -
rxn08806_c0: Lysophospholipase L1 (2-acylglycerophosphoethanolamine, n-C16:0) (periplasm) | H2O + 1-Acyl-sn-glycero-3-phosphoethanolamine hexadecanoyl <=> H+ + Palmitate + Glycerophosphoethanolamine | cytosol_0 | 3.1.1.5 | Latilactobacillus_fuchuensis_ELA214068__testmultiplegenomes.RAST.CDS.790 | -
rxn08844_c0: Lysophospholipase L2 (2-acylglycerophosphoethanolamine, n-C18:1) | H2O + 2-Acyl-sn-glycero-3-phosphoethanolamine octadec-11-enoyl <=> H+ + Glycerophosphoethanolamine + octadecenoate | cytosol_0 | 3.1.1.5 | Latilactobacillus_fuchuensis_ELA214068__testmultiplegenomes.RAST.CDS.790 | -
rxn08843_c0: Lysophospholipase L2 (2-acylglycerophosphoethanolamine, n-C18:0) | H2O + 2-Acyl-sn-glycero-3-phosphoethanolamine (n-C18:0) <=> H+ + Glycerophosphoethanolamine + ocdca | cytosol_0 | 3.1.1.5 | Latilactobacillus_fuchuensis_ELA214068__testmultiplegenomes.RAST.CDS.790 | -
rxn08804_c0: Lysophospholipase L1 (2-acylglycerophosphoethanolamine, n-C14:0) (periplasm) | H2O + 1-Acyl-sn-glycero-3-phosphoethanolamine tetradecanoyl <=> H+ + Glycerophosphoethanolamine + Myristic acid | cytosol_0 | 3.1.1.5 | Latilactobacillus_fuchuensis_ELA214068__testmultiplegenomes.RAST.CDS.790 | -
rxn08803_c0: Lysophospholipase L1 (2-acylglycerophosphoethanolamine, n-C12:0) (periplasm) | H2O + 1-Acyl-sn-glycero-3-phosphoethanolamine dodecanoyl <=> H+ + Glycerophosphoethanolamine + ddca | cytosol_0 | 3.1.1.5 | Latilactobacillus_fuchuensis_ELA214068__testmultiplegenomes.RAST.CDS.790 | -
rxn08805_c0: Lysophospholipase L1 (2-acylglycerophosphoethanolamine, n-C14:1) (periplasm) | H2O + 1-Acyl-sn-glycero-3-phosphoethanolamine tetradec-7-enoyl <=> H+ + Glycerophosphoethanolamine + tetradecenoate | cytosol_0 | 3.1.1.5 | Latilactobacillus_fuchuensis_ELA214068__testmultiplegenomes.RAST.CDS.790 | -
rxn08842_c0: Lysophospholipase L2 (2-acylglycerophosphoethanolamine, n-C16:1) | H2O + 2-Acyl-sn-glycero-3-phosphoethanolamine hexadec-9-enoyl <=> H+ + Glycerophosphoethanolamine + hexadecenoate | cytosol_0 | 3.1.1.5 | Latilactobacillus_fuchuensis_ELA214068__testmultiplegenomes.RAST.CDS.790 | -
rxn08814_c0: Lysophospholipase L1 (2-acylglycerophosphoglycerol, n-C16:1) (periplasm) | H2O + 1-Acyl-sn-glycero-3-phosphoglycerol hexadec-9-enoyl <=> H+ + Glycerophosphoglycerol + hexadecenoate | cytosol_0 | 3.1.1.5 | Latilactobacillus_fuchuensis_ELA214068__testmultiplegenomes.RAST.CDS.790 | -
rxn08669_c0: Glycerophosphodiester phosphodiesterase (Glycerophosphoglycerol) | H2O + Glycerophosphoglycerol => H+ + Glycerol-3-phosphate + Glycerol | cytosol_0 | 3.1.4.46 | Latilactobacillus_fuchuensis_ELA214068__testmultiplegenomes.RAST.CDS.538 or Latilactobacillus_fuchuensis_ELA214068__testmultiplegenomes.RAST.CDS.1458 or Latilactobacillus_fuchuensis_ELA214068__testmultiplegenomes.RAST.CDS.26 | -
rxn08231_c0: cardiolipin synthase (periplasmic, n-C18:0) | Glycerol + cardiolipin tetraoctadecanoyl => 2 Phosphatidylglycerol dioctadecanoyl | cytosol_0 | - | unknown gene | -
rxn10336_c0: stearoyl-cardiolipin synthase | 2 Phosphatidylglycerol dioctadecanoyl => Glycerol + Stearoylcardiolipin (B. subtilis) | cytosol_0 | - | unknown gene | -
rxn08224_c0: cardiolipin hydrolase (periplasm, n-C18:0) | 1,2-dioctadecanoyl-sn-glycerol 3-phosphate + Phosphatidylglycerol dioctadecanoyl => H2O + cardiolipin tetraoctadecanoyl | cytosol_0 | - | unknown gene | -
rxn08845_c0: Lysophospholipase L2 (2-acylglycerophosphoglycerol, n-C12:0) | H2O + 2-Acyl-sn-glycero-3-phosphoglycerol dodecanoyl <=> H+ + ddca + Glycerophosphoglycerol | cytosol_0 | 3.1.1.5 | Latilactobacillus_fuchuensis_ELA214068__testmultiplegenomes.RAST.CDS.790 | -
rxn08810_c0: Lysophospholipase L1 (2-acylglycerophosphoglycerol, n-C12:0) (periplasm) | H2O + 1-Acyl-sn-glycero-3-phosphoglycerol dodecanoyl <=> H+ + ddca + Glycerophosphoglycerol | cytosol_0 | 3.1.1.5 | Latilactobacillus_fuchuensis_ELA214068__testmultiplegenomes.RAST.CDS.790 | -
rxn08815_c0: Lysophospholipase L1 (2-acylglycerophosphoglycerol, n-C18:0) (periplasm) | H2O + 1-Acyl-sn-glycero-3-phosphoglycerol octadecanoyl <=> H+ + ocdca + Glycerophosphoglycerol | cytosol_0 | 3.1.1.5 | Latilactobacillus_fuchuensis_ELA214068__testmultiplegenomes.RAST.CDS.790 | -
rxn08850_c0: Lysophospholipase L2 (2-acylglycerophosphoglycerol, n-C18:0) | H2O + 2-Acyl-sn-glycero-3-phosphoglycerol octadecanoyl <=> H+ + ocdca + Glycerophosphoglycerol | cytosol_0 | 3.1.1.5 | Latilactobacillus_fuchuensis_ELA214068__testmultiplegenomes.RAST.CDS.790 | -
rxn08812_c0: Lysophospholipase L1 (2-acylglycerophosphoglycerol, n-C14:1) (periplasm) | H2O + 1-Acyl-sn-glycero-3-phosphoglycerol tetradec-7-enoyl <=> H+ + Glycerophosphoglycerol + tetradecenoate | cytosol_0 | 3.1.1.5 | Latilactobacillus_fuchuensis_ELA214068__testmultiplegenomes.RAST.CDS.790 | -
rxn08846_c0: Lysophospholipase L2 (2-acylglycerophosphoglycerol, n-C14:0) | H2O + 2-Acyl-sn-glycero-3-phosphoglycerol tetradecanoyl <=> H+ + Glycerophosphoglycerol + Myristic acid | cytosol_0 | 3.1.1.5 | Latilactobacillus_fuchuensis_ELA214068__testmultiplegenomes.RAST.CDS.790 | -
rxn08851_c0: Lysophospholipase L2 (2-acylglycerophosphoglycerol, n-C18:1) | H2O + 2-Acyl-sn-glycero-3-phosphoglycerol octadec-11-enoyl <=> H+ + Glycerophosphoglycerol + octadecenoate | cytosol_0 | 3.1.1.5 | Latilactobacillus_fuchuensis_ELA214068__testmultiplegenomes.RAST.CDS.790 | -
rxn08811_c0: Lysophospholipase L1 (2-acylglycerophosphoglycerol, n-C14:0) (periplasm) | H2O + 1-Acyl-sn-glycero-3-phosphoglycerol tetradecanoyl <=> H+ + Glycerophosphoglycerol + Myristic acid | cytosol_0 | 3.1.1.5 | Latilactobacillus_fuchuensis_ELA214068__testmultiplegenomes.RAST.CDS.790 | -
rxn08816_c0: Lysophospholipase L1 (2-acylglycerophosphoglycerol, n-C18:1) (periplasm) | H2O + 1-Acyl-sn-glycero-3-phosphoglycerol octadec-11-enoyl <=> H+ + Glycerophosphoglycerol + octadecenoate | cytosol_0 | 3.1.1.5 | Latilactobacillus_fuchuensis_ELA214068__testmultiplegenomes.RAST.CDS.790 | -
rxn08849_c0: Lysophospholipase L2 (2-acylglycerophosphoglycerol, n-C16:1) | H2O + 2-Acyl-sn-glycero-3-phosphoglycerol hexadec-9-enoyl <=> H+ + Glycerophosphoglycerol + hexadecenoate | cytosol_0 | 3.1.1.5 | Latilactobacillus_fuchuensis_ELA214068__testmultiplegenomes.RAST.CDS.790 | -
rxn09450_c0: fatty-acid--CoA ligase (hexadecenoate), peroxisomal | ATP + CoA + hexadecenoate => PPi + AMP + Hexadecenoyl-CoA | cytosol_0 | - | Latilactobacillus_fuchuensis_ELA214068__testmultiplegenomes.RAST.CDS.522 | -
rxn09448_c0: fatty-acid--CoA ligase (octadecenoate) | ATP + CoA + octadecenoate => PPi + AMP + Octadecenoyl-CoA | cytosol_0 | - | Latilactobacillus_fuchuensis_ELA214068__testmultiplegenomes.RAST.CDS.522 | -
rxn13783_c0: DNA replication | => DNA replication | cytosol_0 | - | Latilactobacillus_fuchuensis_ELA214068__testmultiplegenomes.RAST.CDS.1511 or (Latilactobacillus_fuchuensis_ELA214068__testmultiplegenomes.RAST.CDS.124 and Latilactobacillus_fuchuensis_ELA214068__testmultiplegenomes.RAST.CDS.127 and Latilactobacillus_fuchuensis_ELA214068__testmultiplegenomes.RAST.CDS.1682 and Latilactobacillus_fuchuensis_ELA214068__testmultiplegenomes.RAST.CDS.1206 and Latilactobacillus_fuchuensis_ELA214068__testmultiplegenomes.RAST.CDS.1197 and Latilactobacillus_fuchuensis_ELA214068__testmultiplegenomes.RAST.CDS.1372 and Latilactobacillus_fuchuensis_ELA214068__testmultiplegenomes.RAST.CDS.1063 and Latilactobacillus_fuchuensis_ELA214068__testmultiplegenomes.RAST.CDS.525 and Latilactobacillus_fuchuensis_ELA214068__testmultiplegenomes.RAST.CDS.123 and Latilactobacillus_fuchuensis_ELA214068__testmultiplegenomes.RAST.CDS.121 and Latilactobacillus_fuchuensis_ELA214068__testmultiplegenomes.RAST.CDS.1100 and (Latilactobacillus_fuchuensis_ELA214068__testmultiplegenomes.RAST.CDS.701 or Latilactobacillus_fuchuensis_ELA214068__testmultiplegenomes.RAST.CDS.552) and Latilactobacillus_fuchuensis_ELA214068__testmultiplegenomes.RAST.CDS.1062 and Latilactobacillus_fuchuensis_ELA214068__testmultiplegenomes.RAST.CDS.1071 and Latilactobacillus_fuchuensis_ELA214068__testmultiplegenomes.RAST.CDS.128 and Latilactobacillus_fuchuensis_ELA214068__testmultiplegenomes.RAST.CDS.962) or Latilactobacillus_fuchuensis_ELA214068__testmultiplegenomes.RAST.CDS.570 | -
rxn12637_c0: aminopeptidase | H2O + gly-asp-L <=> Glycine + L-Aspartate | cytosol_0 | 3.4.13.18 | Latilactobacillus_fuchuensis_ELA214068__testmultiplegenomes.RAST.CDS.171 | -
rxn12846_c0: Gly-Phe aminopeptidase | H2O + Gly-Phe <=> Glycine + L-Phenylalanine | cytosol_0 | 3.4.11.2 | Latilactobacillus_fuchuensis_ELA214068__testmultiplegenomes.RAST.CDS.171 | -
rxn12641_c0: aminopeptidase | H2O + L-alanylglycine <=> Glycine + L-Alanine | cytosol_0 | 3.4.13.18 | Latilactobacillus_fuchuensis_ELA214068__testmultiplegenomes.RAST.CDS.171 | -
rxn12847_c0: Gly-Try aminopeptidase | H2O + Gly-Tyr <=> Glycine + L-Tyrosine | cytosol_0 | 3.4.11.2 | Latilactobacillus_fuchuensis_ELA214068__testmultiplegenomes.RAST.CDS.171 | -
rxn12646_c0: aminopeptidase | H2O + Gly-Gln <=> Glycine + L-Glutamine | cytosol_0 | 3.4.13.18 | Latilactobacillus_fuchuensis_ELA214068__testmultiplegenomes.RAST.CDS.171 | -
rxn12844_c0: Gly-Cys aminopeptidase | H2O + Gly-Cys <=> Glycine + L-Cysteine | cytosol_0 | 3.4.11.2 | Latilactobacillus_fuchuensis_ELA214068__testmultiplegenomes.RAST.CDS.171 | -
rxn12634_c0: methionyl aminopeptidase | H2O + gly-glu-L <=> L-Glutamate + Glycine | cytosol_0 | - | Latilactobacillus_fuchuensis_ELA214068__testmultiplegenomes.RAST.CDS.171 | -
rxn01210_c0: 10-Formyltetrahydrofolate:L-glutamate ligase (ADP-forming) | ATP + L-Glutamate + 10-Formyltetrahydrofolate => ADP + Phosphate + H+ + 10-Formyl-THF-L-glutamate | cytosol_0 | 6.3.2.12, 6.3.2.17 | (Latilactobacillus_fuchuensis_ELA214068__testmultiplegenomes.RAST.CDS.201 or Latilactobacillus_fuchuensis_ELA214068__testmultiplegenomes.RAST.CDS.1283) and (Latilactobacillus_fuchuensis_ELA214068__testmultiplegenomes.RAST.CDS.201 or Latilactobacillus_fuchuensis_ELA214068__testmultiplegenomes.RAST.CDS.1283) | -
rxn12640_c0: methionyl aminopeptidase | H2O + ala-L-glu-L <=> L-Glutamate + L-Alanine | cytosol_0 | - | Latilactobacillus_fuchuensis_ELA214068__testmultiplegenomes.RAST.CDS.171 | -
rxn12644_c0: methionyl aminopeptidase | H2O + ala-L-Thr-L <=> L-Alanine + L-Threonine | cytosol_0 | - | Latilactobacillus_fuchuensis_ELA214068__testmultiplegenomes.RAST.CDS.171 | -
rxn12639_c0: aminopeptidase | H2O + Ala-Gln <=> L-Alanine + L-Glutamine | cytosol_0 | 3.4.13.18 | Latilactobacillus_fuchuensis_ELA214068__testmultiplegenomes.RAST.CDS.171 | -
rxn12633_c0: aminopeptidase | H2O + ala-L-asp-L <=> L-Alanine + L-Aspartate | cytosol_0 | 3.4.13.18 | Latilactobacillus_fuchuensis_ELA214068__testmultiplegenomes.RAST.CDS.171 | -
rxn12642_c0: aminopeptidase | H2O + Ala-His <=> L-Alanine + L-Histidine | cytosol_0 | 3.4.13.18 | Latilactobacillus_fuchuensis_ELA214068__testmultiplegenomes.RAST.CDS.171 | -
rxn12636_c0: methionyl aminopeptidase | H2O + H+ + met-L-ala-L <=> L-Alanine + L-Methionine | cytosol_0 | - | Latilactobacillus_fuchuensis_ELA214068__testmultiplegenomes.RAST.CDS.171 | -
rxn07439_c0: L methionine thioredoxin disulfide S oxidoreductase L methionine R S oxide forming | H2O + L-Methionine + trdox <=> trdrd + L-Methionine (R)-S-oxide | cytosol_0 | 1.8.4.14 | Latilactobacillus_fuchuensis_ELA214068__testmultiplegenomes.RAST.CDS.598 | -
rxn07438_c0: peptide-methionine:thioredoxin-disulfide S-oxidoreductase | H2O + trdox + Peptide-L-methionine <=> trdrd + Peptide-L-methionine (R)-S-oxide | cytosol_0 | 1.8.4.12 | Latilactobacillus_fuchuensis_ELA214068__testmultiplegenomes.RAST.CDS.217 | -
rxn12635_c0: aminopeptidase | H2O + Gly-Met <=> Glycine + L-Methionine | cytosol_0 | 3.4.13.18 | Latilactobacillus_fuchuensis_ELA214068__testmultiplegenomes.RAST.CDS.171 | -
rxn12845_c0: Gly-Leu aminopeptidase | H2O + Gly-Leu <=> Glycine + L-Leucine | cytosol_0 | 3.4.11.2 | Latilactobacillus_fuchuensis_ELA214068__testmultiplegenomes.RAST.CDS.171 | -
rxn12645_c0: methionyl aminopeptidase | H2O + gly-asn-L <=> Glycine + L-Asparagine | cytosol_0 | - | Latilactobacillus_fuchuensis_ELA214068__testmultiplegenomes.RAST.CDS.171 | -
rxn00816_c0: Lactose galactohydrolase | H2O + LACT <=> D-Glucose + Galactose | cytosol_0 | 3.2.1.108, 3.2.1.23 | Latilactobacillus_fuchuensis_ELA214068__testmultiplegenomes.RAST.CDS.1713 or Latilactobacillus_fuchuensis_ELA214068__testmultiplegenomes.RAST.CDS.1714 or Latilactobacillus_fuchuensis_ELA214068__testmultiplegenomes.RAST.CDS.781 | -
rxn08934_c0: Maltodextrin glucosidase (maltopentaose) | H2O + Maltopentaose <=> D-Glucose + Maltotetraose | cytosol_0 | - | Latilactobacillus_fuchuensis_ELA214068__testmultiplegenomes.RAST.CDS.1771 or Latilactobacillus_fuchuensis_ELA214068__testmultiplegenomes.RAST.CDS.1050 | -
rxn08935_c0: Maltodextrin glucosidase (maltohexaose) | H2O + Maltohexaose <=> D-Glucose + Maltopentaose | cytosol_0 | - | Latilactobacillus_fuchuensis_ELA214068__testmultiplegenomes.RAST.CDS.1771 or Latilactobacillus_fuchuensis_ELA214068__testmultiplegenomes.RAST.CDS.1050 | -
rxn00223_c0: D glucose aldose ketose isomerase | D-Glucose <=> D-Fructose | cytosol_0 | 5.3.1.5 | Latilactobacillus_fuchuensis_ELA214068__testmultiplegenomes.RAST.CDS.1802 | -
rxn00547_c0: ATP:D-fructose 6-phosphotransferase | ATP + D-Fructose => ADP + H+ + D-fructose-6-phosphate | cytosol_0 | 2.7.1.1, 2.7.1.4 | Latilactobacillus_fuchuensis_ELA214068__testmultiplegenomes.RAST.CDS.618 | -
rxn00558_c0: D glucose 6 phosphate aldose ketose isomerase | D-glucose-6-phosphate <=> D-fructose-6-phosphate | cytosol_0 | 5.3.1.9 | Latilactobacillus_fuchuensis_ELA214068__testmultiplegenomes.RAST.CDS.1573 | -
rxn00559_c0: D mannose 6 phosphate aldose ketose isomerase | D-mannose-6-phosphate <=> D-fructose-6-phosphate | cytosol_0 | 5.3.1.8 | Latilactobacillus_fuchuensis_ELA214068__testmultiplegenomes.RAST.CDS.1779 | -
rxn08296_c0: diacylglycerol kinase (n-C14:1) | ATP + 1,2-Diacyl-sn-glycerol ditetradec-7-enoyl => ADP + 1,2-ditetradec-7-enoyl-sn-glycerol 3-phosphate | cytosol_0 | 2.7.1.107 | Latilactobacillus_fuchuensis_ELA214068__testmultiplegenomes.RAST.CDS.564 | -
rxn08308_c0: CDP-diacylglycerol synthetase (n-C14:1) | CTP + 1,2-ditetradec-7-enoyl-sn-glycerol 3-phosphate => PPi + H+ + CDP-1,2-ditetradec-7-enoylglycerol | cytosol_0 | 2.7.7.41 | Latilactobacillus_fuchuensis_ELA214068__testmultiplegenomes.RAST.CDS.1507 | -
rxn10254_c0: anteisoheptadecanoyl-Diacylglycerol kinase | ATP + 1,2-Dianteisoheptadecanoyl-sn-glycerol <=> ADP + 1,2-dianteisoheptadecanoyl-sn-glycerol 3-phosphate | cytosol_0 | 2.7.1.107 | Latilactobacillus_fuchuensis_ELA214068__testmultiplegenomes.RAST.CDS.564 | -
rxn10221_c0: anteisoheptadecanoyl-phosphatidate cytidylyltransferase | CTP + 1,2-dianteisoheptadecanoyl-sn-glycerol 3-phosphate => PPi + H+ + CDP-1,2-dianteisoheptadecanoylglycerol | cytosol_0 | 2.7.7.41 | Latilactobacillus_fuchuensis_ELA214068__testmultiplegenomes.RAST.CDS.1507 | -
rxn05434_c0: 6-methyl-trans-oct-2-enoyl-ACP:NAD+ oxidoreductase (A-specific) | NADH + H+ + 6-methyl-trans-oct-2-enoyl-ACP => NAD + 6-methyl-octanoyl-ACP | cytosol_0 | 1.3.1.0 | Latilactobacillus_fuchuensis_ELA214068__testmultiplegenomes.RAST.CDS.1731 | -
rxn05386_c0: 5-methyl-3-hydroxy-hexanoyl-ACP hydro-lyase | 5-methyl-3-hydroxy-hexanoyl-ACP <=> H2O + 5-methyl-trans-hex-2-enoyl-ACP | cytosol_0 | 4.2.1.0 | Latilactobacillus_fuchuensis_ELA214068__testmultiplegenomes.RAST.CDS.1735 or Latilactobacillus_fuchuensis_ELA214068__testmultiplegenomes.RAST.CDS.1742 | -
rxn05439_c0: 5-methyl-trans-hex-2-enoyl-ACP:NAD+ oxidoreductase (A-specific) | NADH + H+ + 5-methyl-trans-hex-2-enoyl-ACP => NAD + 5-methyl-hexanoyl-ACP | cytosol_0 | 1.3.1.0 | Latilactobacillus_fuchuensis_ELA214068__testmultiplegenomes.RAST.CDS.1731 | -
rxn05390_c0: 7-methyl-3-hydroxy-octanoyl-ACP hydro-lyase | 7-methyl-3-hydroxy-octanoyl-ACP <=> H2O + 7-methyl-trans-oct-2-enoyl-ACP | cytosol_0 | 4.2.1.0 | Latilactobacillus_fuchuensis_ELA214068__testmultiplegenomes.RAST.CDS.1742 or Latilactobacillus_fuchuensis_ELA214068__testmultiplegenomes.RAST.CDS.1735 | -
rxn05440_c0: 7-methyl-trans-oct-2-enoyl-ACP:NAD+ oxidoreductase (A-specific) | NADH + H+ + 7-methyl-trans-oct-2-enoyl-ACP => NAD + 7-methyl-octanoyl-ACP | cytosol_0 | 1.3.1.0 | Latilactobacillus_fuchuensis_ELA214068__testmultiplegenomes.RAST.CDS.1731 | -
rxn05437_c0: 12-methyl-trans-tetra-dec-2-enoyl-ACP:NAD+ oxidoreductase (A-specific) | NADH + H+ + 12-methyl-trans-tetra-dec-2-enoyl-ACP => NAD + 12-methyl-tetra-decanoyl-ACP | cytosol_0 | 1.3.1.0 | Latilactobacillus_fuchuensis_ELA214068__testmultiplegenomes.RAST.CDS.1731 | -
rxn10060_c0: NAD kinase (dTTP) | NAD + TTP => NADP + H+ + dTDP | cytosol_0 | 2.7.1.23 | Latilactobacillus_fuchuensis_ELA214068__testmultiplegenomes.RAST.CDS.1764 | -
rxn10307_c0: palmitoyl-lipoteichoic acid synthesis (n=24), linked, N-acetylglucosamine substituted | 24 UDP-N-acetylglucosamine + Palmitoyllipoteichoic acid (n=24), linked, unsubstituted <=> 24 UDP + Palmitoyllipoteichoic acid (n=24), linked, N-acetyl-D-glucosamine | cytosol_0 | 2.7.8.- | Latilactobacillus_fuchuensis_ELA214068__testmultiplegenomes.RAST.CDS.501 | -
rxn12638_c0: methionyl aminopeptidase | H2O + gly-pro-L => Glycine + L-Proline | cytosol_0 | - | Latilactobacillus_fuchuensis_ELA214068__testmultiplegenomes.RAST.CDS.171 | -
rxn05248_c0: FACOAL150(anteiso) | ATP + CoA + fa4 => PPi + AMP + fa4coa | cytosol_0 | 6.2.1.3 | Latilactobacillus_fuchuensis_ELA214068__testmultiplegenomes.RAST.CDS.522 | -
rxn10256_c0: isopentadecanoyl-Diacylglycerol kinase | ATP + 1,2-Diisopentadecanoyl-sn-glycerol <=> ADP + 1,2-diisopentadecanoyl-sn-glycerol 3-phosphate | cytosol_0 | 2.7.1.107 | Latilactobacillus_fuchuensis_ELA214068__testmultiplegenomes.RAST.CDS.564 | -
rxn10223_c0: isopentadecanoyl-phosphatidate cytidylyltransferase | CTP + 1,2-diisopentadecanoyl-sn-glycerol 3-phosphate => PPi + H+ + CDP-1,2-diisopentadecanoylglycerol | cytosol_0 | 2.7.7.41 | Latilactobacillus_fuchuensis_ELA214068__testmultiplegenomes.RAST.CDS.1507 | -
rxn10314_c0: anteisopentadecanoyl-lipoteichoic acid synthesis (n=24), linked, N-acetylglucosamine substituted | 24 UDP-N-acetylglucosamine + Anteisopentadecanoyllipoteichoic acid (n=24), linked, unsubstituted <=> 24 UDP + Anteisopentadecanoyllipoteichoic acid (n=24), linked, N-acetyl-D-glucosamine | cytosol_0 | 2.7.8.- | Latilactobacillus_fuchuensis_ELA214068__testmultiplegenomes.RAST.CDS.501 | -
rxn05435_c0: 8-methyl-trans-dec-2-enoyl-ACP:NAD+ oxidoreductase (A-specific) | NADH + H+ + 8-methyl-trans-dec-2-enoyl-ACP => NAD + 8-methyl-decanoyl-ACP | cytosol_0 | 1.3.1.0 | Latilactobacillus_fuchuensis_ELA214068__testmultiplegenomes.RAST.CDS.1731 | -
rxn08300_c0: diacylglycerol kinase (n-C18:1) | ATP + 1,2-Diacyl-sn-glycerol dioctadec-11-enoyl <=> ADP + 1,2-dioctadec-11-enoyl-sn-glycerol 3-phosphate | cytosol_0 | 2.7.1.107 | Latilactobacillus_fuchuensis_ELA214068__testmultiplegenomes.RAST.CDS.564 | -
rxn08312_c0: CDP-diacylglycerol synthetase (n-C18:1) | CTP + 1,2-dioctadec-11-enoyl-sn-glycerol 3-phosphate => PPi + H+ + CDP-1,2-dioctadec-11-enoylglycerol | cytosol_0 | 2.7.7.41 | Latilactobacillus_fuchuensis_ELA214068__testmultiplegenomes.RAST.CDS.1507 | -
rxn08297_c0: diacylglycerol kinase (n-C16:0) | ATP + 1,2-Diacyl-sn-glycerol dihexadecanoyl => ADP + 1,2-dihexadecanoyl-sn-glycerol 3-phosphate | cytosol_0 | 2.7.1.107 | Latilactobacillus_fuchuensis_ELA214068__testmultiplegenomes.RAST.CDS.564 | -
rxn08309_c0: CDP-diacylglycerol synthetase (n-C16:0) | CTP + 1,2-dihexadecanoyl-sn-glycerol 3-phosphate => PPi + H+ + CDP-1,2-dihexadecanoylglycerol | cytosol_0 | 2.7.7.41 | Latilactobacillus_fuchuensis_ELA214068__testmultiplegenomes.RAST.CDS.1507 | -